31800 (SBRG/Pseudomonas_putida_GEMs): Central Metabolism
Organism: an organism or community that the file does not name
3 reactions and 5 genes.
The model file names no subsystems; reactions are grouped by the subsystem or pathway that their identifiers have in BiGG, VMH, KEGG or MetaCyc, so a group may be only a fragment of its pathway.

reaction | equation | compartment | EC | gene rule | PMID
3 oxoacid CoA transferase Succinyl CoA acetoacetate | Acetoacetate + Succinyl-CoA -> Acetoacetyl-CoA + Succinate | cytosol | 2.8.3.5 | 12633_02862 | -
3-oxoacid CoA-transferase (Succinyl-CoA: 4-hydroxybutanoate) | Gamma-hydroxybutyrate + Succinyl-CoA <-> 4-Hydroxybutanoyl-CoA + Succinate | cytosol | - | Gmet_2054 or Gmet_3294 or Gmet_3304 | -
Gamma-hydroxybutyrate dehydrogenase (NADPH) | H+ + NADPH + Succinic semialdehyde <-> Gamma-hydroxybutyrate + NADP+ | cytosol | 1.1.1.- | ghr | -

Genes: 12633_02862, Gmet_2054, Gmet_3294, Gmet_3304, ghr